One subsystem of Path2Models BMID000000140456, a genome-scale metabolic model of Streptococcus pneumoniae (strain JJA): 13 reactions and 12 genes.
The model assigns no subsystems; reactions are grouped by the KEGG pathway of their KEGG reaction, so a group may be only a fragment of its pathway. Arrows are two-way because the pipeline did not curate directions.

1. L-Glutamate:ammonia ligase (ADP-forming), EC 6.3.1.2
   H(+) + L-glutamine zwitterion + ADP + phosphate ⇌ NH4(+) + ATP + L-glutamate  (intracellular)
   Genes: SPJ_0471 or MetaCyc_GI12_461_MONOMER

2. glycine synthase, EC 1.4.4.2, 1.8.1.4, 2.1.2.10
   glycine + (6S)-5,6,7,8-tetrahydrofolate + NAD(+) ⇌ NADH(2-) + CO(2) + NH4(+) + (6R)-5,10-methylenetetrahydrofolate  (intracellular)
   Genes: MetaCyc_GI12_1059_MONOMER

3. Formate:NAD+ oxidoreductase, EC 1.2.1.2
   formate + NAD(+) ⇌ NADH(2-) + CO(2)  (intracellular)

4. (S)-malate:NAD+ oxidoreductase, EC 1.1.1.299, 1.1.1.37, 1.1.1.38
   H(+) + NADH(2-) + oxaloacetate ⇌ NAD(+) + (S)-malate  (intracellular)
   Genes: MetaCyc_GI12_1112_MONOMER

5. 5,10-Methylenetetrahydrofolate:glycine hydroxymethyltransferase, EC 2.1.2.1
   (6R)-5,10-methylenetetrahydrofolate + H2O + glycine ⇌ L-serine + (6S)-5,6,7,8-tetrahydrofolate  (intracellular)
   Genes: SPJ_0963 or MetaCyc_GI12_945_MONOMER

6. L-Serine:glyoxylate aminotransferase, EC 2.6.1.45
   L-serine + glyoxylate ⇌ glycine + 3-hydroxypyruvate  (intracellular)
   Genes: SPJ_0963

7. 10-Formyltetrahydrofolate amidohydrolase, EC 3.5.1.10
   H2O + 10-formyltetrahydrofolate(2-) ⇌ H(+) + formate + (6S)-5,6,7,8-tetrahydrofolate  (intracellular)

8. ATP:(R)-glycerate 3-phosphotransferase, EC 2.7.1.31
   H(+) + 3-phospho-D-glycerate + ADP ⇌ D-glycerate + ATP  (intracellular)
   Genes: SPJ_1065 or MetaCyc_GI12_1043_MONOMER

9. 4-hydroxy-2-oxoglutarate glyoxylate-lyase (pyruvate-forming), EC 4.1.1.3, 4.1.2.14, 4.1.3.16
   pyruvate + glyoxylate ⇌ 4-hydroxy-2-oxoglutarate(2-)  (intracellular)
   Genes: SPJ_0312

10. 2-Phosphoglycolate phosphohydrolase, EC 3.1.3.18
   H2O + 2-phosphonatoglycolate(3-) ⇌ glycolate + phosphate  (intracellular)
   Genes: SPJ_0127 or MetaCyc_GI12_125_MONOMER or MetaCyc_GI12_735_MONOMER

11. citrate hydro-lyase (cis-aconitate-forming), EC 4.2.1.3, 4.2.1.4
   H2O + cis-aconitate(3-) ⇌ citrate  (intracellular)

12. acetyl-CoA:oxaloacetate C-acetyltransferase (thioester-hydrolysing), EC 2.3.3.1, 2.3.3.3, 4.1.3.7
   H2O + acetyl-CoA(4-) + oxaloacetate ⇌ H(+) + CoA + citrate  (intracellular)

13. hydrogen-peroxide:hydrogen-peroxide oxidoreductase, EC 1.11.1.21, 1.11.1.6
   2 H2O + dioxygen ⇌ 2 hydrogen peroxide  (intracellular)

Subsystem: Glyoxylate and dicarboxylate metabolism